# Cardiolipin Biosynthesis CL(20:2(11Z,14Z)/18:0/22:5(7Z,10Z,13Z,16Z,19Z)/16:0) (SMP0694152)

Organism: Rattus norvegicus
Category: Metabolite Pathway / Metabolic
Propagated by homology from SMP0238320

## Description
Cardiolipin (CL) is an important component of the inner mitochondrial membrane where it constitutes about 20% of the total lipid composition. It is essential for the optimal function of numerous enzymes that are involved in mitochondrial energy metabolism (Wikipedia). Cardiolipin biosynthesis occurs mainly in the mitochondria, but there also exists an alternative synthesis route for CDP-diacylglycerol that takes place in the endoplasmic reticulum. This second route may supplement this pathway. All membrane-localized enzymes are coloured dark green in the image. First, dihydroxyacetone phosphate (or glycerone phosphate) from glycolysis is used by the cytosolic enzyme glycerol-3-phosphate dehydrogenase [NAD(+)] to synthesize sn-glycerol 3-phosphate. Second, the mitochondrial outer membrane enzyme glycerol-3-phosphate acyltransferase esterifies an acyl-group to the sn-1 position of sn-glycerol 3-phosphate to form 1-acyl-sn-glycerol 3-phosphate (lysophosphatidic acid or LPA). Third, the enzyme 1-acyl-sn-glycerol-3-phosphate acyltransferase converts LPA into phosphatidic acid (PA or 1,2-diacyl-sn-glycerol 3-phosphate) by esterifying an acyl-group to the sn-2 position of the glycerol backbone. PA is then transferred to the inner mitochondrial membrane to continue cardiolipin synthesis. Fourth, magnesium-dependent phosphatidate cytidylyltransferase catalyzes the conversion of PA into CDP-diacylglycerol. Fifth, CDP-diacylglycerol--glycerol-3-phosphate 3-phosphatidyltransferase synthesizes phosphatidylglycerophosphate (PGP). Sixth, phosphatidylglycerophosphatase and protein-tyrosine phosphatase dephosphorylates PGP to form phosphatidylglycerol (PG). Last, cardiolipin synthase catalyzes the synthesis of cardiolipin by transferring a phosphatidyl group from a second CDP-diacylglycerol to PG. It requires a divalent metal cation cofactor.

## References
PMID 15057822, PMID 22673903, PMID 15489334, PMID 15632090